reduced_model_S2 (LewisLabUCSD/iCHO3K): ALANINE AND ASPARTATE METABOLISM
Organism: an organism or community that the file does not name
9 reactions and 9 genes.

- l-asparagine + h2o -> l-aspartate(1-) + ammonium in the mitochondrion. L-asparaginase (mitochondrial) (EC 3.5.1.1, 3.5.1.38, 3.5.5.4), encoded by Asrgl1.
- l-aspartate(1-) + 2-oxoglutarate <-> l-glutamate(1-) + oxaloacetate in the mitochondrion. aspartate transaminase (EC 2.6.1.1), encoded by Got2.
- d-aspartate(1-) + h2o + o2 -> hydrogen peroxide + ammonium + oxaloacetate in the peroxisome. D-aspartate oxidase, peroxisomal (EC 1.4.3.1, 1.4.3.15), encoded by Ddo.
- h2o + 2-oxoglutaramate -> ammonium + 2-oxoglutarate in the cytosol. 2-Oxoglutaramate amidohydrolase (EC 3.5.1.111, 3.5.1.3), encoded by Nit2.
- l-aspartate(1-) + 2-oxoglutarate <-> l-glutamate(1-) + oxaloacetate in the cytosol. aspartate transaminase (EC 2.6.1.1), encoded by Got1 or Got1l1.
- ammonium [cytosol] + 2-oxoglutarate [cytosol] <-> h2o [endoplasmic reticulum] + 4-oxoglutaramate [cytosol]. GAUGE-R00270, encoded by Tat or Nit2.
- l-alanine <-> d-alanine in the cytosol. alanine racemase (EC 5.1.1.1), encoded by Plpbp.
- l-asparagine + h2o -> l-aspartate(1-) + ammonium in the cytosol. L-asparaginase (EC 3.5.1.1, 3.5.1.38, 3.5.5.4), encoded by Asrgl1.
- l-aspartate(1-) + atp c10h12n5o13p3 + h2o + l-glutamine -> amp c10h12n5o7p + H+ + diphosphate + l-asparagine + l-glutamate(1-) in the cytosol. asparagine synthase (glutamine-hydrolysing) (EC 6.3.5.4), encoded by Asns.